L_lactis_NZ9000 (DriesClose/Validation-PaRMMoSaHN): norspermidine biosynthesis
Organism: an organism or community that the file does not name
3 reactions and 3 genes.

reaction | equation | compartment | EC | gene rule | PMID
rxn00337_c0: ATP:L-aspartate 4-phosphotransferase | ATP + L-Aspartate <-> ADP + 4-Phospho-L-aspartate | cytosol | 2.7.2.4 | KDHFCO_09420 | -
rxn01643_c0: L-Aspartate-4-semialdehyde:NADP+ oxidoreductase (phosphorylating) | Phosphate + NADP + L-Aspartate4-semialdehyde <-> H+ + NADPH + 4-Phospho-L-aspartate | cytosol | 1.2.1.11 | KDHFCO_04565 | -
rxn04786_c0: L-2,4-diaminobutyrate:2-oxoglutarate 4-aminotransferase | L-Glutamate + L-Aspartate4-semialdehyde <-> 2-Oxoglutarate + L-2,4-Diaminobutyrate | cytosol | 2.6.1.76 | KDHFCO_09125 | -